AAA278O22_SEED_model (celawson87/reverseEcology): Alanine, aspartate and glutamate metabolism
Organism: an organism or community that the file does not name
9 reactions and 11 genes.
The model file names no subsystems; reactions are grouped by the subsystem or pathway that their identifiers have in BiGG, VMH, KEGG or MetaCyc, so a group may be only a fragment of its pathway.

1. L-1-Pyrroline-5-carboxylate:NAD+ oxidoreductase, EC 1.5.1.12
   2 H2O + NAD + 1-Pyrroline-5-carboxylate <-> H+ + NADH + L-Glutamate  (cytosol_0)
   Genes: kb|g.261686.CDS.199

2. L-Glutamate:ammonia ligase (ADP-forming), EC 6.3.1.2
   ATP + NH3 + L-Glutamate -> H+ + Phosphate + L-Glutamine + ADP  (cytosol_0)
   Genes: kb|g.261686.CDS.907 or kb|g.261686.CDS.12

3. L-Glutamine:D-fructose-6-phosphate aminotransferase (hexose, EC 2.6.1.16
   D-fructose-6-phosphate + L-Glutamine <-> L-Glutamate + D-Glucosamine phosphate  (cytosol_0)
   Genes: kb|g.261686.CDS.711

4. L-Aspartate:2-oxoglutarate aminotransferase, EC 2.6.1.1
   L-Aspartate + 2-Oxoglutarate <-> Oxaloacetate + L-Glutamate  (cytosol_0)
   Genes: kb|g.261686.CDS.760

5. L-Glutamate:NADP+ oxidoreductase (transaminating), EC 1.4.1.13
   NADP + 2 L-Glutamate <-> H+ + 2-Oxoglutarate + L-Glutamine + NADPH  (cytosol_0)
   Genes: kb|g.261686.CDS.1136 and kb|g.261686.CDS.1154

6. 4-Aminobutanoate:2-oxoglutarate aminotransferase, EC 2.6.1.19
   GABA + 2-Oxoglutarate <-> 4-Oxobutanoate + L-Glutamate  (cytosol_0)
   Genes: kb|g.261686.CDS.32

7. L-Aspartic acid:oxygen oxidoreductase (deaminating), EC 1.4.3.16
   L-Aspartate + H2O + O2 -> Oxaloacetate + NH3 + H2O2  (cytosol_0)
   Genes: kb|g.261686.CDS.1111

8. L-Citrulline:L-aspartate ligase (AMP-forming), EC 6.3.4.5
   ATP + L-Aspartate + Citrulline <-> AMP + L-Argininosuccinate + PPi  (cytosol_0)
   Genes: kb|g.261686.CDS.444

9. N-(L-Argininosuccinate) arginie-lyase, EC 4.3.2.1
   L-Argininosuccinate <-> Fumarate + L-Arginine  (cytosol_0)
   Genes: kb|g.261686.CDS.821

Genes: kb|g.261686.CDS.821, kb|g.261686.CDS.199, kb|g.261686.CDS.907, kb|g.261686.CDS.12, kb|g.261686.CDS.1111, kb|g.261686.CDS.711, kb|g.261686.CDS.760, kb|g.261686.CDS.444, kb|g.261686.CDS.1136, kb|g.261686.CDS.1154, kb|g.261686.CDS.32